Steroid degradation - Rhodococcus sp. W8901
KEGG pathway rhwq00984
Organism: Rhodococcus sp. W8901 (Prokaryotes > Bacteria > Actinomycetota > Rhodococcus)
Projected from a reference pathway through KEGG orthologs, so not all of it need apply to this organism.
Only part of this genome's gene assignments is listed here.
Class: Metabolism > Xenobiotics biodegradation and metabolism

## Reactions
Cholesterol => Cholest-4-en-3-one. Cholesterol + Oxygen <=> Cholest-4-en-3-one + Hydrogen peroxide (R01459, EC 1.1.3.6). Catalysed by cholesterol oxidase: HUN07_15200, HUN07_20010.
3-[(3aS,4S,5R,7aS)-5-Hydroxy-7a-methyl-1-oxooctahydro-1H-inden-4-yl]-3-oxopropanoyl-CoA => Acetyl-CoA + (3aS,4S,5R,7aS)-5-Hydroxy-7a-methyl-1-oxooctahydro-1H-indene-4-carboxyl-CoA. 3-[(3aS,4S,5R,7aS)-5-Hydroxy-7a-methyl-1-oxooctahydro-1H-inden-4-yl]-3-oxopropanoyl-CoA + CoA <=> (3aS,4S,5R,7aS)-5-Hydroxy-7a-methyl-1-oxooctahydro-1H-indene-4-carboxyl-CoA + Acetyl-CoA (R13479, EC 2.3.1.16). Catalysed by acetyl-CoA acyltransferase: HUN07_00545, HUN07_11765, HUN07_12140, HUN07_23975.
(3aS,4S,5R,7aS)-5-Hydroxy-7a-methyl-1-oxooctahydro-1H-indene-4-carboxyl-CoA <=> (7aS)-7a-Methyl-1,5-dioxo-2,3,5,6,7,7a-hexahydro-1H-indene-4-carboxyl-CoA (R13480). Catalysed by acyl-CoA dehydrogenase: HUN07_04435.
9-Carboxy-6-methyl-3,7-dioxononanoyl-CoA => Acetyl-CoA + 7-Carboxy-4-methyl-5-oxoheptanoyl-CoA. 9-Carboxy-6-methyl-3,7-dioxononanoyl-CoA + CoA <=> 7-Carboxy-4-methyl-5-oxoheptanoyl-CoA + Acetyl-CoA (R13483, EC 2.3.1.16). Catalysed by acetyl-CoA acyltransferase: HUN07_00545, HUN07_11765, HUN07_12140, HUN07_23975.
Delta4-Dafachronic acid => (25S)-3-Oxocholest-4-en-26-oyl-CoA. ATP + Delta4-Dafachronic acid + CoA <=> AMP + Diphosphate + (25S)-3-Oxocholest-4-en-26-oyl-CoA (R10770, EC 6.2.1.42). Catalysed by 3-oxocholest-4-en-26-oate---CoA ligase: HUN07_20720.
(25R)-3-Oxocholest-4-en-26-oate => (25R)-3-Oxocholest-4-en-26-oyl-CoA. (25R)-3-Oxocholest-4-en-26-oate + ATP + CoA <=> (25R)-3-Oxocholest-4-en-26-oyl-CoA + AMP + Diphosphate (R13461, EC 6.2.1.42). Catalysed by 3-oxocholest-4-en-26-oate---CoA ligase: HUN07_20720.
(25R)-3-Oxocholest-4-en-26-oyl-CoA <=> (25S)-3-Oxocholest-4-en-26-oyl-CoA (R13462, EC 5.1.99.4). Catalysed by alpha-methylacyl-CoA racemase: HUN07_23960.
5-Androstene-3,17-dione <=> Androstenedione (R09955, EC 5.3.3.1). Catalysed by steroid Delta-isomerase: HUN07_00105.
3,24-Dioxocholest-4-en-26-oyl-CoA => Propanoyl-CoA + 3-Oxochol-4-en-24-oyl-CoA. 3,24-Dioxocholest-4-en-26-oyl-CoA + CoA <=> 3-Oxochol-4-en-24-oyl-CoA + Propanoyl-CoA (R13467, EC 2.3.1.16). Catalysed by acetyl-CoA acyltransferase: HUN07_00545, HUN07_11765, HUN07_12140, HUN07_23975.
3,22-Dioxochol-4-en-24-oyl-CoA => Acetyl-CoA + 3-Oxopregnene-20-carboxyl-CoA. 3,22-Dioxochol-4-en-24-oyl-CoA + CoA <=> 3-Oxopregnene-20-carboxyl-CoA + Acetyl-CoA (R13471, EC 2.3.1.16). Catalysed by acetyl-CoA acyltransferase: HUN07_00545, HUN07_11765, HUN07_12140, HUN07_23975.
3-Oxo-4,17-pregnadiene-20-carboxyl-CoA => 17-Hydroxy-3-oxo-4-pregnene-20-carboxyl-CoA. 3-Oxo-4,17-pregnadiene-20-carboxyl-CoA + H2O <=> 17-Hydroxy-3-oxo-4-pregnene-20-carboxyl-CoA (R13473, EC 4.2.1.-). Catalysed by 3-oxo-4,17-pregnadiene-20-carboxyl-CoA hydratase beta subunit: HUN07_24785.
